Biosynthesis of cofactors - Agrobacterium leguminum (part 2 of 2)
KEGG pathway aleg01240
Organism: Agrobacterium leguminum (Prokaryotes > Bacteria > Alphaproteobacteria > Agrobacterium)
Genes are placed on KEGG's reference pathway by orthology. The organism may not use every step.

[Pimeloyl-ACP biosynthesis, BioC-BioH pathway, malonyl-ACP => pimeloyl-ACP (module M00572, partly present)]
7) 3-Ketopimeloyl-[acp] methyl ester => 3-Hydroxypimeloyl-[acp] methyl ester. 3-Ketopimeloyl-[acp] methyl ester + NADPH + H+ <=> 3-Hydroxypimeloyl-[acp] methyl ester + NADP+ (R10120, EC 1.1.1.100). Catalysed by 3-oxoacyl-[acyl-carrier protein] reductase: CFBP4996_03320, fabG, CFBP4996_11405, CFBP4996_18585, CFBP4996_22085.
8) 3-Hydroxypimeloyl-[acp] methyl ester => Enoylpimeloyl-[acp] methyl ester. 3-Hydroxypimeloyl-[acp] methyl ester <=> Enoylpimeloyl-[acp] methyl ester + H2O (R10121, EC 4.2.1.59). Catalysed by 3-hydroxyacyl-[acyl-carrier-protein] dehydratase: fabZ, CFBP4996_06315.
9) Enoylpimeloyl-[acp] methyl ester => Pimeloyl-[acyl-carrier protein] methyl ester. Enoylpimeloyl-[acp] methyl ester + NADPH + H+ <=> Pimeloyl-[acyl-carrier protein] methyl ester + NADP+ (R10122, EC 1.3.1.10). Catalysed by enoyl-[acyl-carrier protein] reductase I: fabI.
10) Pimeloyl-[acyl-carrier protein] methyl ester => Pimeloyl-[acyl-carrier protein]. Reaction R09725. No gene is listed for this step.

[Ubiquinone biosynthesis, prokaryotes, chorismate (+ polyprenyl-PP) => ubiquinol (module M00117, partly present)]
1) Chorismate <=> 4-Hydroxybenzoate. Reaction R01302. No gene is listed for this step.
2) 4-Hydroxybenzoate + all-trans-Polyprenyl diphosphate => 4-Hydroxy-3-polyprenylbenzoate. all-trans-Polyprenyl diphosphate + 4-Hydroxybenzoate <=> 4-Hydroxy-3-polyprenylbenzoate + Diphosphate (R05000, EC 2.5.1.39). Catalysed by 4-hydroxybenzoate polyprenyltransferase: ubiA (CFBP4996_01555).
3) 4-Hydroxy-3-polyprenylbenzoate => 2-Polyprenylphenol. 2-Polyprenylphenol + CO2 <=> 4-Hydroxy-3-polyprenylbenzoate (R04985, EC 4.1.1.98). Catalysed by 4-hydroxy-3-polyprenylbenzoate decarboxylase: CFBP4996_23245; flavin prenyltransferase: CFBP4996_23240.
4) 2-Polyprenylphenol => 2-Polyprenyl-6-hydroxyphenol. Reaction R08768. No gene is listed for this step.
5) 2-Polyprenyl-6-hydroxyphenol => 2-Polyprenyl-6-methoxyphenol. 2-Polyprenyl-6-hydroxyphenol + S-Adenosyl-L-methionine <=> 2-Polyprenyl-6-methoxyphenol + S-Adenosyl-L-homocysteine (R08769, EC 2.1.1.222). Catalysed by 2-polyprenyl-6-hydroxyphenyl methylase / 3-demethylubiquinone-9 3-methyltransferase: ubiG (CFBP4996_17160).
6) 2-Polyprenyl-6-methoxyphenol => 2-Methoxy-6-all-trans-polyprenyl-1,4-benzoquinol. 2-Polyprenyl-6-methoxyphenol + Oxygen <=> 2-Methoxy-6-all-trans-polyprenyl-1,4-benzoquinol + H2O (R12658, EC 1.14.13.-). Catalysed by 2-octaprenyl-6-methoxyphenol hydroxylase: CFBP4996_07305, CFBP4996_12590.
7) 2-Methoxy-6-all-trans-polyprenyl-1,4-benzoquinol => 5-Methoxy-2-methyl-3-(all-trans-polyprenyl)benzene-1,4-diol. S-Adenosyl-L-methionine + 2-Methoxy-6-all-trans-polyprenyl-1,4-benzoquinol <=> S-Adenosyl-L-homocysteine + 5-Methoxy-2-methyl-3-(all-trans-polyprenyl)benzene-1,4-diol (R09737, EC 2.1.1.201). Catalysed by demethylmenaquinone methyltransferase / 2-methoxy-6-polyprenyl-1,4-benzoquinol methylase: ubiE (CFBP4996_14520).
8) 5-Methoxy-2-methyl-3-(all-trans-polyprenyl)benzene-1,4-diol => 3-Demethylubiquinol. 5-Methoxy-2-methyl-3-(all-trans-polyprenyl)benzene-1,4-diol + Reduced acceptor + Oxygen <=> 3-Demethylubiquinol + Acceptor + H2O (R12067, EC 1.14.99.60). Catalysed by 3-demethoxyubiquinol 3-hydroxylase: CFBP4996_02355.
9) 3-Demethylubiquinol => Ubiquinol. S-Adenosyl-L-methionine + 3-Demethylubiquinol <=> S-Adenosyl-L-homocysteine + Ubiquinol (R12657, EC 2.1.1.64). Catalysed by 2-polyprenyl-6-hydroxyphenyl methylase / 3-demethylubiquinone-9 3-methyltransferase: ubiG.

[Tetrahydrofolate biosynthesis, mediated by ribA and trpF, GTP => THF (module M00840, partly present)]
1) GTP => 2,5-Diamino-6-(5-phospho-D-ribosylamino)pyrimidin-4(3H)-one. Reaction R00425 (ribB), as in step 1 of module M00125.
2) 2,5-Diamino-6-(5-phospho-D-ribosylamino)pyrimidin-4(3H)-one => Dihydroneopterin phosphate. Reaction R11072. No gene is listed for this step.
3) Dihydroneopterin phosphate => 7,8-Dihydroneopterin. Reaction R04621. No gene is listed for this step.
4) 7,8-Dihydroneopterin => 6-(Hydroxymethyl)-7,8-dihydropterin. 7,8-Dihydroneopterin <=> Glycolaldehyde + 6-(Hydroxymethyl)-7,8-dihydropterin (R03504, EC 4.1.2.25). Catalysed by 7,8-dihydroneopterin aldolase/epimerase/oxygenase: folB (CFBP4996_05135).
5) 6-(Hydroxymethyl)-7,8-dihydropterin => 6-Hydroxymethyl-7,8-dihydropterin diphosphate. ATP + 6-(Hydroxymethyl)-7,8-dihydropterin <=> AMP + 6-Hydroxymethyl-7,8-dihydropterin diphosphate (R03503, EC 2.7.6.3). Catalysed by 2-amino-4-hydroxy-6-hydroxymethyldihydropteridine diphosphokinase: folK (CFBP4996_05140).
6) From the product of step 4: 6-(Hydroxymethyl)-7,8-dihydropterin => Dihydropteroate. 6-(Hydroxymethyl)-7,8-dihydropterin + 4-Aminobenzoate <=> Dihydropteroate + H2O (R03066, EC 2.5.1.15). Catalysed by dihydropteroate synthase: folP (CFBP4996_05130).
7) From the product of step 5: 6-Hydroxymethyl-7,8-dihydropterin diphosphate => Dihydropteroate. 6-Hydroxymethyl-7,8-dihydropterin diphosphate + 4-Aminobenzoate <=> Diphosphate + Dihydropteroate (R03067, EC 2.5.1.15). Catalysed by dihydropteroate synthase: folP.
8) Dihydropteroate => Dihydrofolate. ATP + Dihydropteroate + L-Glutamate <=> ADP + Orthophosphate + Dihydrofolate (R02237, EC 6.3.2.12, 6.3.2.17). Catalysed by dihydrofolate synthase / folylpolyglutamate synthase: CFBP4996_13095.
9) Dihydrofolate <=> Tetrahydrofolate. Tetrahydrofolate + NAD+ <=> Dihydrofolate + NADH + H+ (R00936, EC 1.5.1.3). Catalysed by dihydrofolate reductase: CFBP4996_08490. Alternatively: Tetrahydrofolate + NADP+ <=> Dihydrofolate + NADPH + H+ (R00939, EC 1.5.1.3). Catalysed by dihydrofolate reductase: CFBP4996_08490.

[Ubiquinone biosynthesis, O2-independent, prokaryotes, chorismate (+ polyprenyl-PP) => ubiquinol (module M00989, partly present)]
1) Chorismate <=> 4-Hydroxybenzoate. Reaction R01302. No gene is listed for this step.
2) 4-Hydroxybenzoate + all-trans-Polyprenyl diphosphate => 4-Hydroxy-3-polyprenylbenzoate. Reaction R05000 (ubiA), as in step 2 of module M00117.
3) 4-Hydroxy-3-polyprenylbenzoate => 2-Polyprenylphenol. Reaction R04985 (CFBP4996_23245, CFBP4996_23240), as in step 3 of module M00117.
4) 2-Polyprenylphenol => 2-Polyprenyl-6-hydroxyphenol. 2-Polyprenylphenol + Prephenate + Acceptor <=> 2-Polyprenyl-6-hydroxyphenol + Phenylpyruvate + CO2 + Reduced acceptor (R13439, EC 1.97.1.15). Catalysed by 2-(all-trans-polyprenyl)phenol 6-hydroxylase (prephenate) UbiV: CFBP4996_23265.
5) 2-Polyprenyl-6-hydroxyphenol => 2-Polyprenyl-6-methoxyphenol. Reaction R08769 (ubiG), as in step 5 of module M00117.
6) 2-Polyprenyl-6-methoxyphenol => 2-Methoxy-6-all-trans-polyprenyl-1,4-benzoquinol. 2-Polyprenyl-6-methoxyphenol + Prephenate + Acceptor <=> 2-Methoxy-6-all-trans-polyprenyl-1,4-benzoquinol + Phenylpyruvate + CO2 + Reduced acceptor (R13440, EC 1.97.1.15). Catalysed by 2-(all-trans-polyprenyl)phenol 6-hydroxylase (prephenate) UbiV: CFBP4996_23265.
7) 2-Methoxy-6-all-trans-polyprenyl-1,4-benzoquinol => 5-Methoxy-2-methyl-3-(all-trans-polyprenyl)benzene-1,4-diol. Reaction R09737 (ubiE), as in step 7 of module M00117.
8) 5-Methoxy-2-methyl-3-(all-trans-polyprenyl)benzene-1,4-diol => 3-Demethylubiquinol. 5-Methoxy-2-methyl-3-(all-trans-polyprenyl)benzene-1,4-diol + Prephenate + Acceptor <=> 3-Demethylubiquinol + Phenylpyruvate + CO2 + Reduced acceptor (R13441, EC 1.97.1.15). Catalysed by 2-(all-trans-polyprenyl)phenol 6-hydroxylase (prephenate) UbiV: CFBP4996_23265.
9) 3-Demethylubiquinol => Ubiquinol. Reaction R12657 (ubiG), as in step 9 of module M00117.

[De novo pyrimidine biosynthesis, glutamine (+ PRPP) => UMP (module M00051, partly present)]
1) L-Glutamine => Carbamoyl phosphate. 2 ATP + L-Glutamine + HCO3- + H2O <=> 2 ADP + Orthophosphate + L-Glutamate + Carbamoyl phosphate (R00575, EC 6.3.5.5). Catalysed by carbamoyl-phosphate synthase large subunit: carB (CFBP4996_09250); carbamoyl-phosphate synthase small subunit: carA (CFBP4996_09215).
2) Carbamoyl phosphate => N-Carbamoyl-L-aspartate. Carbamoyl phosphate + L-Aspartate <=> Orthophosphate + N-Carbamoyl-L-aspartate (R01397, EC 2.1.3.2). Catalysed by aspartate carbamoyltransferase catalytic subunit: CFBP4996_04900.
3) N-Carbamoyl-L-aspartate => (S)-Dihydroorotate. (S)-Dihydroorotate + H2O <=> N-Carbamoyl-L-aspartate (R01993, EC 3.5.2.3). Catalysed by dihydroorotase: pyrC (CFBP4996_00370), CFBP4996_04895, CFBP4996_15825.
4) (S)-Dihydroorotate => Orotate. (S)-Dihydroorotate + Quinone <=> Orotate + Hydroquinone (R01868, EC 1.3.5.2). Catalysed by dihydroorotate dehydrogenase: CFBP4996_00595.
5) Orotate + 5-Phospho-alpha-D-ribose 1-diphosphate => Orotidine 5'-phosphate. Orotidine 5'-phosphate + Diphosphate <=> Orotate + 5-Phospho-alpha-D-ribose 1-diphosphate (R01870, EC 2.4.2.10). Catalysed by orotate phosphoribosyltransferase: CFBP4996_00375.
6) Orotidine 5'-phosphate => UMP. Orotidine 5'-phosphate <=> UMP + CO2 (R00965, EC 4.1.1.23). Catalysed by orotidine-5'-phosphate decarboxylase: pyrF (CFBP4996_14410).

[Pyridoxal phosphate biosynthesis, erythrose-4P => pyridoxal-P (module M00124, partly present)]
1) D-Erythrose 4-phosphate <=> 4-Phospho-D-erythronate. Reaction R01825. No gene is listed for this step.
2) 4-Phospho-D-erythronate <=> 2-Oxo-3-hydroxy-4-phosphobutanoate. Reaction R04210. No gene is listed for this step.
3) 2-Oxo-3-hydroxy-4-phosphobutanoate <=> O-Phospho-4-hydroxy-L-threonine. O-Phospho-4-hydroxy-L-threonine + 2-Oxoglutarate <=> 2-Oxo-3-hydroxy-4-phosphobutanoate + L-Glutamate (R05085, EC 2.6.1.52). Catalysed by phosphoserine aminotransferase: CFBP4996_18365.
4) O-Phospho-4-hydroxy-L-threonine => 2-Amino-3-oxo-4-phosphonooxybutyrate. O-Phospho-4-hydroxy-L-threonine + NAD+ <=> 2-Amino-3-oxo-4-phosphonooxybutyrate + NADH + H+ (R05681, EC 1.1.1.262). Catalysed by 4-hydroxythreonine-4-phosphate dehydrogenase: pdxA (CFBP4996_03915).
5) 2-Amino-3-oxo-4-phosphonooxybutyrate => 3-Amino-2-oxopropyl phosphate. 2-Amino-3-oxo-4-phosphonooxybutyrate <=> 3-Amino-2-oxopropyl phosphate + CO2 (R07406, EC 1.1.1.262). Catalysed by 4-hydroxythreonine-4-phosphate dehydrogenase: pdxA.
6) 3-Amino-2-oxopropyl phosphate => Pyridoxine phosphate. 3-Amino-2-oxopropyl phosphate + 1-Deoxy-D-xylulose 5-phosphate <=> Pyridoxine phosphate + Orthophosphate + 2 H2O (R05838, EC 2.6.99.2). Catalysed by pyridoxine 5-phosphate synthase: CFBP4996_08370.
7) Pyridoxine phosphate => Pyridoxal phosphate. Pyridoxine phosphate + Oxygen <=> Hydrogen peroxide + Pyridoxal phosphate (R00278, EC 1.4.3.5). Catalysed by pyridoxamine 5'-phosphate oxidase: pdxH (CFBP4996_02120).

[Thiamine biosynthesis, prokaryotes, AIR (+ DXP/glycine) => TMP/TPP (module M00895, partly present)]
1) Sulfur-carrier protein => Adenylyl-[sulfur-carrier protein]. Reaction R07459. No gene is listed for this step.
2) Adenylyl-[sulfur-carrier protein] => Thiocarboxy-[sulfur-carrier protein]. Reaction R07461. No gene is listed for this step.
3) New starting compound: Glycine => Iminoglycine. Glycine + Oxygen <=> Iminoglycine + Hydrogen peroxide (R07463, EC 1.4.3.19). Catalysed by glycine oxidase: thiO (CFBP4996_11655).
4) 1-Deoxy-D-xylulose 5-phosphate + Iminoglycine + Thiocarboxy-[sulfur-carrier protein] => 2-[(2R,5Z)-2-Carboxy-4-methylthiazol-5(2H)-ylidene]ethyl phosphate. 1-Deoxy-D-xylulose 5-phosphate + Iminoglycine + Thiocarboxy-[sulfur-carrier protein] <=> 2-[(2R,5Z)-2-Carboxy-4-methylthiazol-5(2H)-ylidene]ethyl phosphate + Sulfur-carrier protein + 2 H2O (R10247, EC 2.8.1.10). Catalysed by thiazole synthase: CFBP4996_11645.
5) 2-[(2R,5Z)-2-Carboxy-4-methylthiazol-5(2H)-ylidene]ethyl phosphate => 2-(2-Carboxy-4-methylthiazol-5-yl)ethyl phosphate. Reaction R09977. No gene is listed for this step.
6) New starting compound: Aminoimidazole ribotide => 4-Amino-2-methyl-5-(phosphooxymethyl)pyrimidine. Aminoimidazole ribotide + S-Adenosyl-L-methionine <=> 4-Amino-2-methyl-5-(phosphooxymethyl)pyrimidine + 5'-Deoxyadenosine + L-Methionine + Formate + CO (R03472, EC 4.1.99.17). Catalysed by phosphomethylpyrimidine synthase: thiC (CFBP4996_11660).
7) 4-Amino-2-methyl-5-(phosphooxymethyl)pyrimidine => 4-Amino-5-hydroxymethyl-2-methylpyrimidine diphosphate. ATP + 4-Amino-2-methyl-5-(phosphooxymethyl)pyrimidine <=> ADP + 4-Amino-5-hydroxymethyl-2-methylpyrimidine diphosphate (R04509, EC 2.7.4.7). Catalysed by hydroxymethylpyrimidine/phosphomethylpyrimidine kinase: thiD (CFBP4996_15935).
8) 4-Amino-5-hydroxymethyl-2-methylpyrimidine diphosphate + 2-(2-Carboxy-4-methylthiazol-5-yl)ethyl phosphate => Thiamin monophosphate. 4-Amino-5-hydroxymethyl-2-methylpyrimidine diphosphate + 2-(2-Carboxy-4-methylthiazol-5-yl)ethyl phosphate <=> Thiamin monophosphate + Diphosphate + CO2 (R10712, EC 2.5.1.3). Catalysed by thiamine-phosphate pyrophosphorylase: thiE (CFBP4996_15930), CFBP4996_18665.
9) Thiamin monophosphate => Thiamin diphosphate. Reaction R00617. No gene is listed for this step.

[Pantothenate biosynthesis, valine/L-aspartate => pantothenate (module M00119, partly present)]
1) L-Valine <=> 3-Methyl-2-oxobutanoic acid. L-Valine + 2-Oxoglutarate <=> 3-Methyl-2-oxobutanoic acid + L-Glutamate (R01214, EC 2.6.1.42). Catalysed by branched-chain amino acid aminotransferase: CFBP4996_02700, CFBP4996_27650.
2) 3-Methyl-2-oxobutanoic acid => 2-Dehydropantoate. 5,10-Methylenetetrahydrofolate + 3-Methyl-2-oxobutanoic acid + H2O <=> Tetrahydrofolate + 2-Dehydropantoate (R01226, EC 2.1.2.11). Catalysed by 3-methyl-2-oxobutanoate hydroxymethyltransferase: panB (CFBP4996_17045), panB (CFBP4996_28015), panB (CFBP4996_28235).
3) 2-Dehydropantoate => (R)-Pantoate. (R)-Pantoate + NADP+ <=> 2-Dehydropantoate + NADPH + H+ (R02472, EC 1.1.1.169). Catalysed by 2-dehydropantoate 2-reductase: CFBP4996_22420.
4) New starting compound: L-Aspartate => beta-Alanine. Reaction R00489. No gene is listed for this step.
5) (R)-Pantoate + beta-Alanine => Pantothenate. ATP + (R)-Pantoate + beta-Alanine <=> AMP + Diphosphate + Pantothenate (R02473, EC 6.3.2.1). Catalysed by pantoate--beta-alanine ligase: panC (CFBP4996_17040), panC (CFBP4996_28230).

[C1-unit interconversion, prokaryotes (module M00140, partly present)]
1) Tetrahydrofolate => 5,10-Methylenetetrahydrofolate. 5,10-Methylenetetrahydrofolate + Glycine + H2O <=> Tetrahydrofolate + L-Serine (R00945, EC 2.1.2.1). Catalysed by glycine hydroxymethyltransferase: CFBP4996_04220, CFBP4996_22765.
2) 5,10-Methylenetetrahydrofolate <=> 5,10-Methenyltetrahydrofolate. 5,10-Methylenetetrahydrofolate + NADP+ <=> 5,10-Methenyltetrahydrofolate + NADPH (R01220, EC 1.5.1.5). Catalysed by methylenetetrahydrofolate dehydrogenase (NADP+) / methenyltetrahydrofolate cyclohydrolase: CFBP4996_01105.
3) 5,10-Methenyltetrahydrofolate <=> 10-Formyltetrahydrofolate. 5,10-Methenyltetrahydrofolate + H2O <=> 10-Formyltetrahydrofolate + H+ (R01655, EC 3.5.4.9). Catalysed by methylenetetrahydrofolate dehydrogenase (NADP+) / methenyltetrahydrofolate cyclohydrolase: CFBP4996_01105.
4) 10-Formyltetrahydrofolate => Tetrahydrofolate. Reaction R00943. No gene is listed for this step.

[Further reactions]
- Demethylmenaquinol => Menaquinol. Demethylmenaquinol + S-Adenosyl-L-methionine <=> Menaquinol + S-Adenosyl-L-homocysteine (R09736, EC 2.1.1.163). Catalysed by demethylmenaquinone methyltransferase / 2-methoxy-6-polyprenyl-1,4-benzoquinol methylase: ubiE.
- Coproporphyrin III => Fe-coproporphyrin III. Fe-coproporphyrin III + 2 H+ <=> Coproporphyrin III + Fe2+ (R11329, EC 4.99.1.9). Catalysed by protoporphyrin/coproporphyrin ferrochelatase: hemH.
- Glycine => 5-Aminolevulinate. Succinyl-CoA + Glycine <=> 5-Aminolevulinate + CoA + CO2 (R00830, EC 2.3.1.37). Catalysed by 5-aminolevulinate synthase: hemA (CFBP4996_11880).
- Sirohydrochlorin => Siroheme. Siroheme + 2 H+ <=> Fe2+ + Sirohydrochlorin (R02864, EC 4.99.1.4). Catalysed by uroporphyrin-III C-methyltransferase / precorrin-2 dehydrogenase / sirohydrochlorin ferrochelatase: cysG.
- D-Glucose 1-phosphate => UDP-glucose. UTP + D-Glucose 1-phosphate <=> Diphosphate + UDP-glucose (R00289, EC 2.7.7.9). Catalysed by UTP--glucose-1-phosphate uridylyltransferase: galU (CFBP4996_18800), CFBP4996_21365.
- UDP-glucose => UDP-glucuronate. UDP-glucose + H2O + 2 NAD+ <=> UDP-glucuronate + 2 NADH + 2 H+ (R00286, EC 1.1.1.22). Catalysed by UDPglucose 6-dehydrogenase: CFBP4996_21815.
- L-Gulonate => L-Gulono-1,4-lactone. L-Gulono-1,4-lactone + H2O <=> L-Gulonate (R02933, EC 3.1.1.17). Catalysed by gluconolactonase: CFBP4996_21265.
- Thiamine => Thiamin diphosphate. ATP + Thiamine <=> AMP + Thiamin diphosphate (R00619, EC 2.7.6.2). Catalysed by thiamine pyrophosphokinase: CFBP4996_12410.
- 3-Aminopropanal => beta-Alanine. 3-Aminopropanal + NAD+ + H2O <=> beta-Alanine + NADH + H+ (R00904, EC 1.2.1.3). Catalysed by aldehyde dehydrogenase (NAD+): CFBP4996_16615, CFBP4996_20545.
- 8-Amino-7-(carboxyamino)nonanoate => Dethiobiotin. 8-Amino-7-(carboxyamino)nonanoate + ATP <=> Dethiobiotin + ADP + Orthophosphate (R12934, EC 6.3.3.3). Catalysed by dethiobiotin synthetase: bioD.
- Chorismate => 4-Amino-4-deoxychorismate. Chorismate + L-Glutamine <=> 4-Amino-4-deoxychorismate + L-Glutamate (R01716, EC 2.6.1.85). Catalysed by para-aminobenzoate synthetase component I: CFBP4996_06730.
- 4-Amino-4-deoxychorismate => 4-Aminobenzoate. 4-Amino-4-deoxychorismate <=> 4-Aminobenzoate + Pyruvate (R05553, EC 4.1.3.38). Catalysed by 4-amino-4-deoxychorismate lyase: CFBP4996_18745.
- Phylloquinone => Phylloquinol. Phylloquinone + NADH + H+ <=> Phylloquinol + NAD+ (R03816, EC 1.6.5.2). Catalysed by NAD(P)H dehydrogenase (quinone): wrbA (CFBP4996_06970), wrbA (CFBP4996_27925).
- Heme => Heme O. Heme + H2O + trans,trans-Farnesyl diphosphate <=> Heme O + Diphosphate (R07411, EC 2.5.1.141). Catalysed by heme o synthase: cyoE (CFBP4996_02175).
- Heme O => Heme A. Heme O + H2O + 2 Acceptor <=> Heme A + 2 Reduced acceptor (R07412, EC 1.17.99.9). Catalysed by heme a synthase: CFBP4996_04575.
- GTP => 7,8-Dihydroneopterin 3'-triphosphate. GTP + H2O <=> 7,8-Dihydroneopterin 3'-triphosphate + Formate (R00424, EC 3.5.4.16). Catalysed by GTP cyclohydrolase IA: folE (CFBP4996_07080).
- 7,8-Dihydroneopterin 3'-triphosphate => 6-Pyruvoyltetrahydropterin. 7,8-Dihydroneopterin 3'-triphosphate <=> 6-Pyruvoyltetrahydropterin + Triphosphate (R04286, EC 4.2.3.12). Catalysed by 6-pyruvoyltetrahydropterin/6-carboxytetrahydropterin synthase: queD (CFBP4996_16195).
- 4-Methyl-5-(2-phosphooxyethyl)thiazole + 4-Amino-5-hydroxymethyl-2-methylpyrimidine diphosphate => Thiamin monophosphate. 4-Amino-5-hydroxymethyl-2-methylpyrimidine diphosphate + 4-Methyl-5-(2-phosphooxyethyl)thiazole <=> Diphosphate + Thiamin monophosphate (R03223, EC 2.5.1.3). Catalysed by thiamine-phosphate pyrophosphorylase: thiE, CFBP4996_18665.
- Menaquinone => Menaquinol. Menaquinone + H+ + NADH <=> Menaquinol + NAD+ (R02964, EC 1.6.5.2). Catalysed by NAD(P)H dehydrogenase (quinone): wrbA.
- NAD+ => NADP+. ATP + NAD+ <=> ADP + NADP+ (R00104, EC 2.7.1.23). Catalysed by NAD+ kinase: CFBP4996_05100.
- Dihydrofolate <=> Folate. Dihydrofolate + NAD+ <=> Folate + NADH + H+ (R02235, EC 1.5.1.3). Catalysed by dihydrofolate reductase: CFBP4996_08490.
- Folate => Tetrahydrofolate. Tetrahydrofolate + 2 NAD+ <=> Folate + 2 NADH + 2 H+ (R00937, EC 1.5.1.3). Catalysed by dihydrofolate reductase: CFBP4996_08490.
- Tetrahydrofolate <=> THF-L-glutamate. ATP + Tetrahydrofolate + L-Glutamate <=> ADP + Orthophosphate + THF-L-glutamate (R00942, EC 6.3.2.17). Catalysed by dihydrofolate synthase / folylpolyglutamate synthase: CFBP4996_13095.
- Folate => Tetrahydrofolate. Tetrahydrofolate + 2 NADP+ <=> Folate + 2 NADPH + 2 H+ (R00940, EC 1.5.1.3). Catalysed by dihydrofolate reductase: CFBP4996_08490.
- Dihydrofolate <=> Folate. Dihydrofolate + NADP+ <=> Folate + NADPH + H+ (R02236, EC 1.5.1.3). Catalysed by dihydrofolate reductase: CFBP4996_08490.
- UDP-glucuronate <=> UDP-D-galacturonate (R01385, EC 5.1.3.6). Catalysed by UDP-glucuronate 4-epimerase: CFBP4996_21810.
- 4-Amino-5-hydroxymethyl-2-methylpyrimidine => 4-Amino-2-methyl-5-(phosphooxymethyl)pyrimidine. ATP + 4-Amino-5-hydroxymethyl-2-methylpyrimidine <=> ADP + 4-Amino-2-methyl-5-(phosphooxymethyl)pyrimidine (R03471, EC 2.7.1.49). Catalysed by hydroxymethylpyrimidine/phosphomethylpyrimidine kinase: thiD.
- 5-(2-Hydroxyethyl)-4-methylthiazole => 4-Methyl-5-(2-phosphooxyethyl)thiazole. ATP + 5-(2-Hydroxyethyl)-4-methylthiazole <=> ADP + 4-Methyl-5-(2-phosphooxyethyl)thiazole (R04448, EC 2.7.1.50). Catalysed by hydroxyethylthiazole kinase: CFBP4996_15925.
- Enzyme N6-(dihydrolipoyl)lysine <=> Enzyme N6-(lipoyl)lysine. Enzyme N6-(dihydrolipoyl)lysine + NAD+ <=> Enzyme N6-(lipoyl)lysine + NADH + H+ (R07618, EC 1.8.1.4). Catalysed by dihydrolipoyl dehydrogenase: lpdA (CFBP4996_05445), lpdA (CFBP4996_11970).
- Pyridoxal <=> Pyridoxal phosphate. ATP + Pyridoxal <=> ADP + Pyridoxal phosphate (R00174, EC 2.7.1.35). Catalysed by pyridoxine kinase: pdxY (CFBP4996_10815).
- L-Methionine => S-Adenosyl-L-methionine. Orthophosphate + Diphosphate + S-Adenosyl-L-methionine <=> ATP + L-Methionine + H2O (R00177, EC 2.5.1.6). Catalysed by S-adenosylmethionine synthetase: metK (CFBP4996_00190).
- Nicotinamide => Nicotinate. Nicotinamide + H2O <=> Nicotinate + Ammonia (R01268, EC 3.5.1.19). Catalysed by nicotinamidase/pyrazinamidase: pncA (CFBP4996_08670).
- Nicotinate => Nicotinate D-ribonucleotide. Nicotinate D-ribonucleotide + Diphosphate + ADP + Orthophosphate <=> Nicotinate + 5-Phospho-alpha-D-ribose 1-diphosphate + ATP + H2O + H+ (R01724, EC 6.3.4.21). Catalysed by nicotinate phosphoribosyltransferase: pncB (CFBP4996_13995).
- Cob(I)alamin => Cobamide coenzyme. ATP + Cob(I)alamin <=> Triphosphate + Cobamide coenzyme (R01492, EC 2.5.1.17). Catalysed by cob(I)alamin adenosyltransferase: CFBP4996_17540; cob(I)alamin adenosyltransferase: cobO.
- Pyridoxine <=> Pyridoxine phosphate. ATP + Pyridoxine <=> ADP + Pyridoxine phosphate (R01909, EC 2.7.1.35). Catalysed by pyridoxine kinase: pdxY.
- L-Cysteine => [Enzyme]-S-sulfanylcysteine. [Enzyme]-cysteine + L-Cysteine <=> [Enzyme]-S-sulfanylcysteine + L-Alanine (R07460, EC 2.8.1.7). Catalysed by cysteine desulfurase: CFBP4996_07455.
- Reduced FMN => Dimethylbenzimidazole. Reduced FMN + Oxygen <=> Dimethylbenzimidazole + D-Erythrose 4-phosphate + H2O (R09083, EC 1.13.11.79). Catalysed by 5,6-dimethylbenzimidazole synthase: bluB (CFBP4996_06620).
- 7,8-Dihydrobiopterin => Tetrahydrobiopterin. Tetrahydrobiopterin + NADP+ <=> 7,8-Dihydrobiopterin + NADPH + H+ (R11765, EC 1.5.1.3). Catalysed by dihydrofolate reductase: CFBP4996_08490.
- THF-polyglutamate <=> THF-polyglutamate. ATP + THF-polyglutamate(n) + L-Glutamate <=> ADP + Orthophosphate + THF-polyglutamate(n+1) (R04241, EC 6.3.2.17). Catalysed by dihydrofolate synthase / folylpolyglutamate synthase: CFBP4996_13095.

[Other genes on the map]
- CFBP4996_23255: SCP2 domain-containing protein [K24843]

[Modules complete in this genome]
- Adenine ribonucleotide biosynthesis, IMP => ADP,ATP (M00049)
- Pyrimidine ribonucleotide biosynthesis, UMP => UDP/UTP,CDP/CTP (M00052)
- NAD biosynthesis, aspartate => quinolinate => NAD (M00115)
- Glutathione biosynthesis, glutamate => glutathione (M00118)
- Coenzyme A biosynthesis, pantothenate => CoA (M00120)
- Biotin biosynthesis, pimeloyl-ACP/CoA => biotin (M00123)
- Lipoic acid biosynthesis, plants and bacteria, octanoyl-ACP => dihydrolipoyl-E2/H (M00881)
- Molybdenum cofactor biosynthesis, GTP => molybdenum cofactor (M00880)
